One subsystem of SRR9205974.asm1 (Gibbons-Lab/2021_microbiome_course_data), a genome-scale metabolic model of an organism or community that the file does not name: 3 reactions and 5 genes.
The model file names no subsystems; reactions are grouped by the subsystem or pathway that their identifiers have in BiGG, VMH, KEGG or MetaCyc, so a group may be only a fragment of its pathway.

- 4 Hydroxy 2 oxoglutarate ⇌ Glyoxylate + Pyruvate in the cytosol. 2-dehydro-3-deoxy-phosphogluconate aldolase (EC 4.1.3.16, 4.1.3.42), encoded by k141_1943_40. Rhea 18169, 18170; KEGG R00470; MetaNetX MNXR97219.
- Glyoxylate + H2O + NAD+ → 2 H+ + NADH + Oxalate in the cytosol. Glyoxylate oxidase, encoded by k141_1250_260. MetaNetX MNXR100304.
- (R)-3-Hydroxybutyryl-CoA ⇌ Crotonoyl-CoA + H2O in the cytosol. (3R)-3-Hydroxybutanoyl-CoA hydro-lyase (EC 4.2.1.55), encoded by k141_1010_46 or k141_1478_40 or k141_741_143. MetaNetX MNXR94890.

Subsystem: Glyoxylate and dicarboxylate metabolism